One subsystem of miBC2022_Adlercreutzia_murintestinalis_DSM112345-draft (thh32/MiMiC2), a genome-scale metabolic model of an organism or community that the file does not name: 21 reactions and 8 genes.

1. acetyl-CoA:phosphate acetyltransferase, EC 2.3.1.8
   Phosphate + Acetyl-CoA ⇌ CoA + Acetylphosphate  (cytosol)
   Genes: NODE_27_length_19910_cov_14.567085_9303_8329

2. 2-phospho-D-glycerate hydro-lyase (phosphoenolpyruvate-forming), EC 4.2.1.11
   2-Phospho-D-glycerate ⇌ H2O + Phosphoenolpyruvate  (cytosol)
   Genes: NODE_2_length_128759_cov_15.094683_75521_76810

3. ATP:pyruvate 2-O-phosphotransferase, EC 2.7.1.40
   H+ + ADP + Phosphoenolpyruvate → Pyruvate + ATP  (cytosol)
   Genes: NODE_12_length_66642_cov_15.469842_35276_33909

4. (S)-Lactate:NAD+ oxidoreductase, EC 1.1.1.27
   NAD + L-Lactate ⇌ Pyruvate + H+ + NADH  (cytosol)
   Genes: NODE_3_length_125687_cov_15.087445_92076_92990

5. GTP:pyruvate 2-O-phosphotransferase, EC 2.7.1.40
   H+ + Phosphoenolpyruvate + GDP → Pyruvate + GTP  (cytosol)
   Genes: NODE_12_length_66642_cov_15.469842_35276_33909

6. CTP:pyruvate 2-O-phosphotransferase, EC 2.7.1.40
   H+ + Phosphoenolpyruvate + CDP → Pyruvate + CTP  (cytosol)
   Genes: NODE_12_length_66642_cov_15.469842_35276_33909

7. UTP:pyruvate 2-O-phosphotransferase, EC 2.7.1.40
   H+ + UDP + Phosphoenolpyruvate → Pyruvate + UTP  (cytosol)
   Genes: NODE_12_length_66642_cov_15.469842_35276_33909

8. ITP:pyruvate 2-O-phosphotransferase, EC 2.7.1.40
   H+ + Phosphoenolpyruvate + IDP → Pyruvate + ITP  (cytosol)
   Genes: NODE_12_length_66642_cov_15.469842_35276_33909

9. dATP:pyruvate 2-O-phosphotransferase, EC 2.7.1.40
   H+ + Phosphoenolpyruvate + dADP → Pyruvate + dATP  (cytosol)
   Genes: NODE_12_length_66642_cov_15.469842_35276_33909

10. dGTP:pyruvate 2-O-phosphotransferase, EC 2.7.1.40
   H+ + Phosphoenolpyruvate + dGDP → Pyruvate + dGTP  (cytosol)
   Genes: NODE_12_length_66642_cov_15.469842_35276_33909

11. NTP:pyruvate O2-phosphotransferase, EC 2.7.1.40
   H+ + Phosphoenolpyruvate + NDP → Pyruvate + NTP  (cytosol)
   Genes: NODE_12_length_66642_cov_15.469842_35276_33909

12. D-glucose-6-phosphate aldose-ketose-isomerase, EC 5.3.1.9
   D-glucose-6-phosphate ⇌ D-fructose-6-phosphate  (cytosol)

13. beta-D-Glucose 6-phosphate ketol-isomerase, EC 5.3.1.9
   beta-D-Glucose 6-phosphate ⇌ D-fructose-6-phosphate  (cytosol)

14. Glycerol:NAD+ oxidoreductase, EC 1.1.1.21, 1.1.1.139
   NAD + Glycerol ⇌ H+ + NADH + D-Glyceraldehyde  (cytosol)
   Genes: NODE_10_length_88145_cov_15.528648_11182_11967

15. D-Glyceraldehyde-3-phosphate:NAD+ oxidoreductase(phosphorylating), EC 1.2.1.12
   Phosphate + NAD + Glyceraldehyde3-phosphate ⇌ H+ + NADH + 1,3-Bisphospho-D-glycerate  (cytosol)
   Genes: NODE_15_length_57909_cov_14.628095_52556_53545

16. ATP:3-phospho-D-glycerate 1-phosphotransferase, EC 2.7.2.3
   ATP + 3-Phosphoglycerate ⇌ ADP + 1,3-Bisphospho-D-glycerate  (cytosol)
   Genes: NODE_15_length_57909_cov_14.628095_53759_54925

17. 2-Phospho-D-glycerate 2,3-phosphomutase, EC 5.4.2.12
   2-Phospho-D-glycerate ⇌ 3-Phosphoglycerate  (cytosol)
   Genes: NODE_15_length_57909_cov_14.628095_55764_57290

18. alpha-D-Glucose 6-phosphate ketol-isomerase, EC 5.3.1.9
   D-glucose-6-phosphate ⇌ beta-D-Glucose 6-phosphate  (cytosol)

19. 3-Mercaptolactate:NAD+ oxidoreductase, EC 1.1.1.27
   NAD + 3-Mercaptolactate ⇌ H+ + NADH + Mercaptopyruvate  (cytosol)
   Genes: NODE_3_length_125687_cov_15.087445_92076_92990

20. 3-Phospho-D-erythronate hydro-lyase, EC 4.2.1.11
   3-Phospho-D-erythronate ⇌ H2O + Phosphoenol-4-deoxy-3-tetrulosonate  (cytosol)
   Genes: NODE_2_length_128759_cov_15.094683_75521_76810

21. alpha-D-Glucose 6-phosphate ketol-isomerase, EC 5.3.1.9
   6-O-phosphonato-alpha-D-glucopyranose ⇌ 6-O-phosphonato-beta-D-fructofuranose  (cytosol)

Genes: NODE_12_length_66642_cov_15.469842_35276_33909, NODE_27_length_19910_cov_14.567085_9303_8329, NODE_2_length_128759_cov_15.094683_75521_76810, NODE_3_length_125687_cov_15.087445_92076_92990, NODE_10_length_88145_cov_15.528648_11182_11967, NODE_15_length_57909_cov_14.628095_52556_53545, NODE_15_length_57909_cov_14.628095_53759_54925, NODE_15_length_57909_cov_14.628095_55764_57290

Subsystem: heterolactic fermentation